PWY2 in an organism or community that the file does not name
Subsystem of GCA_023347275.1 (dienerlab/2026_strain_course), a genome-scale metabolic model of an organism or community that the file does not name. It holds 4 reactions and 1 gene.

1. hydrogen-peroxide:hydrogen-peroxide oxidoreductase (rxn00006_c0), EC 1.11.1.6, 1.11.1.21
   2 H2O2 → 2 H2O + O2  (cytosol)
   Genes: CP094468_1_1631

2. methanol:hydrogen-peroxide oxidoreductase (rxn00427_c0), EC 1.11.1.6, 1.11.1.21
   H2O2 + Methanol → 2 H2O + Formaldehyde  (cytosol)
   Genes: CP094468_1_1631

3. Hydorogen-peroxide:hydrogen-peroxide oxidoreductase (rxn01932_c0), EC 1.11.1.6, 1.11.1.21
   3 O2 + 2 3-Hydroxyanthranilate → 3 H2O2 + Cinnavalininate  (cytosol)
   Genes: CP094468_1_1631

4. Hydorogen-peroxide:hydrogen-peroxide oxidoreductase (rxn11962_c0), EC 1.11.1.6, 1.11.1.21
   4 O2 + 2 3-Hydroxyanthranilate → 2 H+ + 2 H2O2 + Cinnavalininate + 2 O2-  (cytosol)
   Genes: CP094468_1_1631